One subsystem of Recon2.v04 (opencobra/cobratoolbox), a genome-scale metabolic model of Homo sapiens: 12 reactions and 22 genes.

1. 3-hydroxyisobutyryl-Coenzyme A hydrolase, EC 3.1.2.4
   H2O + 3-hydroxypropanoyl-CoA(4-) → H+ + 3-hydroxypropionate + CoA  (cytosol)
   Genes: (HIBCH) or (HIBCH)
   Evidence: PMID 8824301

2. aspartate 1-decarboxylase, EC 4.1.1.15
   H+ + L-aspartate(1-) → CO2 + beta-alanine  (cytosol)
   Genes: (GAD1) or (GAD1)
   Note: The E. coli enzyme contains a pyruvoyl group.

3. L-Histidine:beta-alanine ligase (AMP-forming) Alanine and aspartate metabolism / Histidine metabolism / beta-Alanine metabolism EC:6.3.2.11
   ATP + beta-alanine + L-histidine → H+ + AMP + Diphosphate + carnosine  (cytosol)
   Genes: CARNS1
   Evidence: PMID 448355, 487087

4. Nalpha-(beta-alanyl)-L-histidine hydrolase IR, EC 3.4.13.3
   H2O + carnosine → beta-alanine + L-histidine  (cytosol)
   Genes: CNDP1 or CNDP2
   Evidence: PMID 4026801
   Note: NAME        Nalpha-(beta-alanyl)-L-histidine hydrolase DEFINITION  Carnosine + H2O <=> beta-Alanine + L-Histidine SAB made irreversible for human

5. beta-Aminopropion aldehyde:NAD+ oxidoreductase (m), EC 1.5.1.12
   H2O + NAD+ + beta-Aminopropion aldehyde → 2 H+ + NADH + beta-alanine  (mitochondrion)
   Genes: (ALDH4A1) or (ALDH2) or (ALDH4A1) or (ALDH1B1)

6. 3-Aminopropanoate:2-oxoglutarate aminotransferase (m), EC 2.6.19.4
   2-Oxoglutarate + beta-alanine ⇌ L-glutamate(1-) + 3-oxopropanoate  (mitochondrion)
   Genes: (ABAT) or (ABAT)
   Evidence: PMID 15304357

7. Propenoyl-CoA hydrolase (m), EC 4.2.1.17
   H2O + acryloyl-CoA(4-) → 3-hydroxypropanoyl-CoA(4-)  (mitochondrion)
   Genes: (ECHS1) or (HADHA) and (HADHB) or (AUH) or (EHHADH)
   Evidence: PMID 8824301
   Note: SAB made up name because name in KEGG seemed wrong. in vitro assay

8. Propenoyl-CoA hydrolase (x), EC 4.2.1.17
   H2O + acryloyl-CoA(4-) → 3-hydroxypropanoyl-CoA(4-)  (peroxisome)
   Genes: EHHADH
   Evidence: PMID 8188243
   Note: SAB made up name because name in KEGG seemed wrong

9. Spermidine:(acceptor) oxidoreductase, EC 1.5.99.6
   H2O + O2 + Spermidine → trimethylenediaminium + Hydrogen peroxide + 4-Aminobutanal  (cytosol)
   Evidence: PMID 10657958

10. 1,3-Diaminopropane:oxygen oxidoreductase (deaminating), EC 1.4.3.6
   trimethylenediaminium + H2O + O2 → beta-Aminopropion aldehyde + Hydrogen peroxide + Ammonium  (cytosol)
   Genes: (AOC3) or (AOC1) or (AOC2) or (AOC2)
   Evidence: PMID 15035803, 8920635, 9653080

11. beta-Aminopropion aldehyde:NAD+ oxidoreductase, EC 1.2.1.36
   H2O + beta-Aminopropion aldehyde + NAD+ → 2 H+ + NADH + beta-alanine  (cytosol)
   Genes: (ALDH1A2) or (ALDH7A1) or (ALDH1A1) or (ALDH3A2) or (ALDH1A2) or (ALDH9A1) or (ALDH1A2)
   Evidence: PMID 12586697

12. Aminobutyraldehyde dehydrogenase, EC 1.2.1.19
   H2O + NAD+ + 4-Aminobutanal → 2 H+ + NADH + 4-Aminobutanoate  (cytosol)
   Genes: ALDH9A1
   Evidence: PMID 8786138

Genes: AOC3, AOC1, AOC2, HIBCH, ALDH9A1, ABAT, GAD1, ALDH1A2, ALDH7A1, ALDH1A1, ALDH3A2, ALDH4A1, ALDH2, ALDH1B1, CNDP1, CNDP2, ECHS1, HADHA, HADHB, AUH, EHHADH, CARNS1

Subsystem: beta-Alanine metabolism